D-galactose degradation I (Leloir pathway) in an organism or community that the file does not name
Subsystem of output_orthofinder_from_IAI1 (PaulineGHG/aucomana), a genome-scale metabolic model of an organism or community that the file does not name. It holds 4 reactions and 4 genes.

1. galactose-1-epimerase (mutarotase) (ALDOSE1EPIM-RXN)
   β-D-galactopyranose <-> α-D-galactopyranose  (cytosol)
   Genes: LF82_0795

2. galactokinase (GALACTOKIN-RXN)
   α-D-galactopyranose + ATP <-> H+ + α-D-galactose 1-phosphate + ADP  (cytosol)
   Genes: LF82_0794

3. phosphoglucomutase (PHOSPHOGLUCMUT-RXN)
   α-D-glucopyranose 1-phosphate <-> D-glucopyranose 6-phosphate  (cytosol)
   Genes: LF82_1632

4. putative UDP-glucose 4-epimerase (UDPGLUCEPIM-RXN)
   UDP-α-D-glucose <-> UDP-α-D-galactose  (cytosol)
   Genes: LF82_0792